GCF_042847175.1 (pascalaldo/bigg_models_data): Amino Acid Metabolism
Organism: an organism or community that the file does not name
28 reactions and 6 genes.
The model file names no subsystems; reactions are grouped by the subsystem or pathway that their identifiers have in BiGG, VMH, KEGG or MetaCyc, so a group may be only a fragment of its pathway.

- Gly asn L + H2O ⇌ L-Asparagine + Glycine in the cytosol. Aminopeptidase, encoded by CLOINNGCF_042847175_20475.
- Gly asp L + H2O ⇌ L-Aspartate + Glycine in the cytosol. Aminopeptidase, encoded by CLOINNGCF_042847175_20475.
- Ala L asp L + H2O ⇌ L-Alanine + L-Aspartate in the cytosol. Aminopeptidase, encoded by CLOINNGCF_042847175_20475.
- L-Alanine + H2O + Nicotinamide adenine dinucleotide → H+ + Nicotinamide adenine dinucleotide - reduced + Ammonium + Pyruvate in the cytosol. L-alanine dehydrogenase (EC 1.4.1.1), encoded by CLOINNGCF_042847175_06940.
- Ala-Gln + H2O ⇌ L-Alanine + L-Glutamine in the cytosol. Aminopeptidase, encoded by CLOINNGCF_042847175_20475.
- H2O + H+ + Met L ala L C8H16N2O3S ⇌ L-Alanine + L-Methionine in the cytosol. Aminopeptidase, encoded by CLOINNGCF_042847175_20475.
- Ala-L-Thr-L + H2O ⇌ L-Alanine + L-Threonine in the cytosol. Aminopeptidase, encoded by CLOINNGCF_042847175_20475.
- L-alanylglycine + H2O ⇌ L-Alanine + Glycine in the cytosol. Aminopeptidase, encoded by CLOINNGCF_042847175_20475.
- Ala L glu L + H2O ⇌ L-Alanine + L-Glutamate in the cytosol. Aminopeptidase, encoded by CLOINNGCF_042847175_20475.
- Ala-Leu + H2O ⇌ L-Alanine + L-Leucine in the cytosol. Aminopeptidase, encoded by CLOINNGCF_042847175_20475.
- Ala-His + H2O ⇌ L-Alanine + L-Histidine in the cytosol. Aminopeptidase, encoded by CLOINNGCF_042847175_20475.
- Gly-Leu + H2O ⇌ Glycine + L-Leucine + H+ in the cytosol. Gly-Leu aminopeptidase, encoded by CLOINNGCF_042847175_20475.
- Gly-Gln + H2O ⇌ L-Glutamine + Glycine in the cytosol. Aminopeptidase, encoded by CLOINNGCF_042847175_20475.
- 2 ATP + L-Glutamine + H2O + Bicarbonate → 2 ADP + Carbamoyl phosphate + L-Glutamate + 2 H+ + Phosphate in the cytosol. Carbamoyl-phosphate synthase (glutamine-hydrolysing), encoded by CLOINNGCF_042847175_18740 and CLOINNGCF_042847175_18745.
- Gly glu L + H2O ⇌ L-Glutamate + Glycine in the cytosol. Aminopeptidase, encoded by CLOINNGCF_042847175_20475.
- N2-Acetyl-L-ornithine + L-Glutamate ⇌ N-Acetyl-L-glutamate + Ornithine in the cytosol. Ornithine transacetylase (EC 2.3.1.35), encoded by CLOINNGCF_042847175_19060.
- Gly-Met + H2O ⇌ Glycine + L-Methionine in the cytosol. Aminopeptidase, encoded by CLOINNGCF_042847175_20475.
- Gly-Cys + H2O ⇌ L-Cysteine + Glycine + H+ in the cytosol. Gly-Cys aminopeptidase, encoded by CLOINNGCF_042847175_20475.
- Gly-Phe + H2O ⇌ Glycine + L-Phenylalanine + H+ in the cytosol. Gly-Phe aminopeptidase, encoded by CLOINNGCF_042847175_20475.
- Gly-Tyr + H2O ⇌ Glycine + L-Tyrosine + H+ in the cytosol. Gly-Try aminopeptidase, encoded by CLOINNGCF_042847175_20475.
- H2O + L-Threonine O-3-phosphate ⇌ Phosphate + L-Threonine in the cytosol. Phospho-threonine phosphatase, encoded by CLOINNGCF_042847175_07355.
- L-Arogenate + Oxaloacetate ⇌ L-Aspartate + Prephenate + H+ in the cytosol. L-Aspartate 2-oxoglutarate aminotransferase, no gene assigned.
- Gly pro L C7H12N2O3 + H2O → Glycine + H+ + L-Proline in the cytosol. Aminopeptidase, encoded by CLOINNGCF_042847175_20475.
- H2O + Proline-histidine-glutamine tripeptide → L-Glutamate + L-Histidine + L-Proline in the cytosol. Aminopeptidase, encoded by CLOINNGCF_042847175_20475.
- H2O + Lysine-glutamine-glycine tripeptide → L-Glutamate + Glycine + L-Lysine in the cytosol. Aminopeptidase, encoded by CLOINNGCF_042847175_20475.
- Glycine-glycine-glutamine tripeptide + H2O → L-Glutamine + 2 Glycine in the cytosol. Aminopeptidase, encoded by CLOINNGCF_042847175_20475.
- H2O + Serine-glutamine-glycine tripeptide → L-Glutamate + Glycine + L-Serine in the cytosol. Aminopeptidase, encoded by CLOINNGCF_042847175_20475.
- ATP + Shikimate → ADP + Shikimate 5-phosphate + H+ in the cytosol. Shikimate kinase, no gene assigned.

Genes: CLOINNGCF_042847175_06940, CLOINNGCF_042847175_20475, CLOINNGCF_042847175_18740, CLOINNGCF_042847175_18745, CLOINNGCF_042847175_19060, CLOINNGCF_042847175_07355